AGORA2 Enterococcus faecium E1578, a genome-scale metabolic model of Enterococcus faecium E1578: subsystems with one or two reactions

- 2-Hydroxymuconate <-> 4-Oxalocrotonate in the cytosol. 4-oxalocrotonate tautomerase (EC 5.3.2.6), encoded by OIC_RS14230.
- 2-Carboxy-2,5-dihydro-5-oxofuran-2-acetate + proton -> 5-Oxo-4,5-dihydrofuran-2-acetate + Carbon dioxide in the cytosol. 4-carboxymuconolactone decarboxylase (EC 4.1.1.44), encoded by OIC_RS10375.
Subsystem: Benzoate degradation

- (S)-2-Acetolactate + proton -> (R)-Acetoin + Carbon dioxide in the cytosol. acetolactate decarboxylase (EC 4.1.1.5), encoded by OIC_RS10260.
- (R)-Acetoin + Coenzyme A + Nicotinamide adenine dinucleotide <-> Acetaldehyde + Acetyl-CoA + proton + Nicotinamide adenine dinucleotide - reduced in the cytosol. acetoin dehydrogenase complex (EC 2.3.1.190), no gene assigned.
Subsystem: Butanoate metabolism

- acyl carrier protein + Acetyl-CoA <-> Acetyl-ACP + Coenzyme A in the cytosol. Acetyl Coenzyme A Acp Transacylase (EC 2.3.1.38), encoded by OIC_RS14340 and OIC_RS14320.
- acyl carrier protein + Malonyl-CoA <-> Coenzyme A + Malonyl-[acyl-carrier protein] in the cytosol. Malonyl Coenzyme A-Acp Transacylase (EC 2.3.1.85), encoded by OIC_RS07365 or OIC_RS14330.
Subsystem: Fatty acid oxidation

- (2-Aminoethyl)phosphonate + Pyruvate -> L-alanine + Phosphonoacetaldehyde in the cytosol. 2 aminoethylphosphonate pyruvate transaminase (EC 2.6.1.37), encoded by OIC_RS10555.
Subsystem: Phosphonate and phosphinate metabolism

- L-ascorbate-6-phosphate + Water -> 3-keto-L-gulonate-6-phosphate + proton in the cytosol. L-ascorbate 6-phosphate lactonase (EC 3.1.1.-), encoded by OIC_RS14000.
Subsystem: Ascorbate and aldarate metabolism

- Holocarboxylase (biotin covalent bound to Lys residue of apoC) + ATP + Bicarbonate -> ADP + Carboxybiotin-carboxyl-carrier protein + proton + hydrogenphosphate in the cytosol. biotin-carboxyl-carrier-protein:carbon-dioxide ligase (ADP-forming), encoded by OIC_RS14315 and unknown gene and OIC_RS16865 and OIC_RS14305.
Subsystem: Biotin metabolism

- Coproporphyrinogen III + 2 proton + O2 -> 2 Carbon dioxide + 2 Water + Protoporphyrinogen IX in the cytosol. Coproporphyrinogen Oxidase (O2 Required) (EC 1.3.3.3), encoded by OIC_RS10720.
Subsystem: Heme synthesis

- dTTP + D-Glucose 1-phosphate + proton -> dTDP-glucose(2-) + Diphosphate in the cytosol. Glucose-1-Phosphate Thymidylyltransferase (EC 2.7.7.24), encoded by OIC_RS14630.
- dTDP-glucose(2-) -> dTDP-4-dehydro-6-deoxy-alpha-D-glucose(2-) + Water in the cytosol. DTDPglucose 4, 6-Dehydratase (EC 4.2.1.46), encoded by OIC_RS14620 or OIC_RS14560.
Subsystem: Nucleotide sugar metabolism

- L-Glutamate 5-semialdehyde -> 1-Pyrroline-5-carboxylate + Water + proton in the cytosol. L-Glutamate 5-Semialdehyde Dehydratase (Spontaneous), no gene assigned.
- Carbamoyl phosphate + Ornithine <-> L-citrulline + proton + hydrogenphosphate in the cytosol. ornithine carbamoyltransferase (EC 2.1.3.3), encoded by 1138900.3.980_21.peg.
Subsystem: Urea cycle

- Water + Lactulose -> D-Fructose + D-Galactose in the cytosol. B-galactosidase (Lactulose), encoded by 1138900.3.1070_13.peg or 1138900.3.1071_14.peg.
Subsystem: Heparan sulfate degradation

- ATP + L-glutamate + tRNA (Glu) -> AMP + L-Glutamyl-tRNA(Glu) + Diphosphate in the cytosol. Glutamyl-tRNA synthetase (EC 6.1.1.17), encoded by OIC_RS17165.
Subsystem: tRNA Charging

- Carbon dioxide + Water <-> proton + Bicarbonate in the cytosol. Carboxylic Acid Dissociation (EC 4.2.1.1), no gene assigned.
Subsystem: Miscellaneous

- Water + selenomethionine <-> 2-Oxobutanoate + Methaneselenol + Ammonium in the cytosol. Cystathionine Gamma-Lyase (EC 4.4.1.1), encoded by 1138900.3.437.peg.
Subsystem: Selenoamino acid metabolism

- Water + Isochorismate -> 2,3-Dihydro-2,3-dihydroxybenzoate + Pyruvate in the cytosol. isochorismatase (EC 3.3.2.1), encoded by OIC_RS08145 or OIC_RS11640.
Subsystem: Biosynthesis of siderophore group nonribosomal peptides

- Malonate + proton -> Acetate + Carbon dioxide in the cytosol. Malonate decarboxylase (EC 4.1.1.89), encoded by OIC_RS07380 and OIC_RS07370 and unknown genes and OIC_RS07375 and unknown gene and OIC_RS07385.
- Water + Peptide-L-methionine + Oxidized thioredoxin <-> Peptide-L-methionine (R)-S-oxide + Reduced thioredoxin in the cytosol. Peptide-methionine thioredoxin-disulfide S-oxidoreductase, encoded by OIC_RS06655.
Subsystem: Others

- Water + Phosphonoacetaldehyde -> Acetaldehyde + hydrogenphosphate in the cytosol. phosphonoacetaldehyde hydrolase (EC 3.11.1.1), encoded by OIC_RS10550.
Subsystem: Aminophosphonate metabolism

- Water + Diphosphate -> proton + 2 hydrogenphosphate in the cytosol. Inorganic Diphosphatase (EC 3.6.1.1), encoded by OIC_RS13380.
Subsystem: Oxidative phosphorylation

- ATP + Lipoate <-> lipoyl-AMP(1-) + Diphosphate in the cytosol. RE1944 (EC 2.3.1.65), encoded by OIC_RS14985.
Subsystem: Lipoate metabolism

- dTDP-4-dehydro-6-deoxy-L-mannose(2-) + proton + Nicotinamide adenine dinucleotide phosphate - reduced <-> dTDP-L-rhamnose + Nicotinamide adenine dinucleotide phosphate in the cytosol. dTDP-4-dehydrorhamnose reductase, reversible (EC 1.1.1.133), encoded by OIC_RS14615.
Subsystem: Lipopolysaccharide biosynthesis

- proton + Nicotinamide adenine dinucleotide phosphate - reduced + Oxidized thioredoxin <-> Nicotinamide adenine dinucleotide phosphate + Reduced thioredoxin in the cytosol. Thioredoxin reductase (EC 1.8.1.9), encoded by OIC_RS09645 or OIC_RS15470.
Subsystem: Sulfur metabolism

- ATP + D-glycerate -> 3-Phospho-D-glycerate + ADP + proton in the cytosol. ATP:(R)-Glycerate 3-Phosphotransferase Ec:2.7.1.31, encoded by OIC_RS16940 or OIC_RS08690 or OIC_RS11055.
Subsystem: Unassigned